AGORA2 Helicobacter pylori UM034: Propanoate metabolism
Organism: Helicobacter pylori UM034
8 reactions and 12 genes.
Reactions are grouped by the subsystem they have in other AGORA2 strains.

1. ATP:branched-chain-fatty-acid 1-phosphotransferase
   ATP + H+ + Isobutyrate, 2-Methylpropanoate ⇌ 2-Methylpropanoyl phosphate + ADP  (cytoplasm)
   Genes: WP_000909691.1

2. (S)-Methylmalonyl-CoA hydrolase
   H2O + (S)-methylmalonyl-CoA(5-) ⇌ Methylmalonate + CoA + H+  (cytoplasm)
   Genes: H267_RS0106515

3. 3-Oxopropanoate:NADP+ oxidoreductase (decarboxylating, CoA-acetylating)
   CoA + 3-oxopropanoate + NADP+ ⇌ H+ + Malonyl-CoA + NADPH  (cytoplasm)
   Genes: H267_RS0107255 or WP_024117359.1

4. Malonyl CoA pyruvate carboxytransferase
   Malonyl-CoA + Pyruvate ⇌ Acetyl-CoA + Oxaloacetate  (cytoplasm)
   Genes: H267_RS0101975 or WP_001124585.1

5. S 2 Methyl 3 oxopropanoyl CoA pyruvate carboxyltransferase
   (S)-methylmalonyl-CoA(5-) + Pyruvate ⇌ Oxaloacetate + Propanoyl-CoA  (cytoplasm)
   Genes: H267_RS0101975 or WP_001124585.1

6. Phosphate acetyltransferase, EC 2.3.1.8
   phosphate + Propanoyl-CoA → CoA + Propanoyl phosphate  (cytoplasm)
   Genes: WP_024116542.1 or H267_RS0101465

7. Propionate kinase, EC 2.7.2.1
   ADP + Propanoyl phosphate ⇌ ATP + Propionate  (cytoplasm)
   Genes: WP_024116541.1 or H267_RS0101460

8. Acetate Coenzyme A Ligase (ADP-Forming), EC 6.2.1.13
   ATP + CoA + Propionate → ADP + phosphate + Propanoyl-CoA  (cytoplasm)
   Genes: (H267_RS0101785 or WP_024116587.1) and unknown gene

Genes: H267_RS0101785, WP_024116587.1, WP_000909691.1, H267_RS0101975, WP_001124585.1, H267_RS0106515, H267_RS0107255, WP_024117359.1, WP_024116541.1, H267_RS0101460, WP_024116542.1, H267_RS0101465